Aminobenzoate degradation in Sulfolobus solfataricus (strain ATCC 35092 / DSM 1617 / JCM 11322 / P2)
Subsystem of Path2Models BMID000000141612, a genome-scale metabolic model of Sulfolobus solfataricus (strain ATCC 35092 / DSM 1617 / JCM 11322 / P2). It holds 9 reactions and 11 genes.
The model assigns no subsystems; reactions are grouped by the KEGG pathway of their KEGG reaction, so a group may be only a fragment of its pathway. Arrows are two-way because the pipeline did not curate directions.

1. 4-Nitrophenyl phosphate phosphohydrolase (MNXR6332_i), EC 3.1.3.1, 3.1.3.2, 3.1.3.41
   H2O + 4-nitrophenyl phosphate <=> H(+) + 4-nitrophenolate + phosphate  (intracellular)
   Genes: SSO_RS11465

2. R05421 (MNXR16090_i), EC 3.1.8.1
   H2O + parathion <=> 2 H(+) + diethylthiophosphate + 4-nitrophenolate  (intracellular)
   Genes: MetaCyc_GCH2_2339_MONOMER

3. R05548 (MNXR59877_i), EC 3.1.8.1
   H2O + paraoxon <=> 2 H(+) + diethylphosphate + 4-nitrophenolate  (intracellular)
   Genes: MetaCyc_GCH2_2339_MONOMER

4. Benzoyl phosphate phosphohydrolase (MNXR59251_i), EC 3.6.1.7
   H2O + Benzoyl phosphate <=> 2 H(+) + benzoate + phosphate  (intracellular)
   Genes: SSO_RS04430

5. Acylamide aminohydrolase (MNXR9831_i), EC 3.5.1.13, 3.5.1.4, 3.5.5.1
   H2O + benzamide <=> NH4(+) + benzoate  (intracellular)
   Genes: SSO_RS10355

6. benzoylformate carboxy-lyase (benzaldehyde-forming) (MNXR7078_i), EC 4.1.1.7
   H(+) + phenylglyoxylate <=> CO(2) + benzaldehyde  (intracellular)
   Genes: SSO_RS07985 or MetaCyc_GCH2_1545_MONOMER

7. 4-Hydroxybenzoylformate carboxy-lyase (MNXR15111_i), EC 4.1.1.7
   H(+) + 4-hydroxyphenylglyoxylate <=> CO(2) + 4-hydroxybenzaldehyde  (intracellular)
   Genes: SSO_RS07985 or MetaCyc_GCH2_1545_MONOMER

8. (S)-3-Hydroxybutanoyl-CoA hydro-lyase (MNXR1863_i), EC 4.2.1.-, 4.2.1.116, 4.2.1.17, 4.2.1.55
   H2O + crotonoyl-CoA(4-) <=> (S)-3-hydroxybutanoyl-CoA(4-)  (intracellular)
   Genes: SSO_RS12200 or MetaCyc_GCH2_2331_MONOMER

9. mandelate racemase (MNXR6778_i), EC 5.1.2.2
   (S)-mandelate <=> (R)-mandelate  (intracellular)
   Genes: MetaCyc_GCH2_1181_MONOMER or MetaCyc_GCH2_1225_MONOMER or MetaCyc_GCH2_2913_MONOMER

Genes: SSO_RS11465, SSO_RS04430, SSO_RS10355, SSO_RS07985, MetaCyc_GCH2_1545_MONOMER, SSO_RS12200, MetaCyc_GCH2_2331_MONOMER, MetaCyc_GCH2_1181_MONOMER, MetaCyc_GCH2_1225_MONOMER, MetaCyc_GCH2_2913_MONOMER, MetaCyc_GCH2_2339_MONOMER